Cardiolipin Biosynthesis CL(14:0/21:0/21:0/22:0) (SMP0276826)

Organism: Mus musculus
Category: Metabolite Pathway / Metabolic
Propagated by homology from SMP0202432

Description
Cardiolipin (CL) is an important component of the inner mitochondrial membrane where it constitutes about 20% of the total lipid composition. It is essential for the optimal function of numerous enzymes that are involved in mitochondrial energy metabolism (Wikipedia). Cardiolipin biosynthesis occurs mainly in the mitochondria, but there also exists an alternative synthesis route for CDP-diacylglycerol that takes place in the endoplasmic reticulum. This second route may supplement this pathway. All membrane-localized enzymes are coloured dark green in the image. First, dihydroxyacetone phosphate (or glycerone phosphate) from glycolysis is used by the cytosolic enzyme glycerol-3-phosphate dehydrogenase [NAD(+)] to synthesize sn-glycerol 3-phosphate. Second, the mitochondrial outer membrane enzyme glycerol-3-phosphate acyltransferase esterifies an acyl-group to the sn-1 position of sn-glycerol 3-phosphate to form 1-acyl-sn-glycerol 3-phosphate (lysophosphatidic acid or LPA). Third, the enzyme 1-acyl-sn-glycerol-3-phosphate acyltransferase converts LPA into phosphatidic acid (PA or 1,2-diacyl-sn-glycerol 3-phosphate) by esterifying an acyl-group to the sn-2 position of the glycerol backbone. PA is then transferred to the inner mitochondrial membrane to continue cardiolipin synthesis. Fourth, magnesium-dependent phosphatidate cytidylyltransferase catalyzes the conversion of PA into CDP-diacylglycerol. Fifth, CDP-diacylglycerol--glycerol-3-phosphate 3-phosphatidyltransferase synthesizes phosphatidylglycerophosphate (PGP). Sixth, phosphatidylglycerophosphatase and protein-tyrosine phosphatase dephosphorylates PGP to form phosphatidylglycerol (PG). Last, cardiolipin synthase catalyzes the synthesis of cardiolipin by transferring a phosphatidyl group from a second CDP-diacylglycerol to PG. It requires a divalent metal cation cofactor.

References
PMID 3027100, PMID 3755721, PMID 3015943, PMID 1721057, PMID 16682971, PMID 16141072